AGORA2 Enterococcus faecalis SF24397: Thiamine metabolism
Organism: Enterococcus faecalis SF24397
9 reactions and 11 genes.

1. tRNA uracil 4-sulfurtransferase (THII)
   Adenylyl-[ThiS protein] + S-sulfanylcysteine-[IscS protein] + Nicotinamide adenine dinucleotide phosphate - reduced <=> AMP + HS-[IscS protein] + Nicotinamide adenine dinucleotide phosphate + Thiocarboxy-[ThiS protein]  (cytosol)
   Genes: 1158618.3.2719_15.peg

2. thiazole phosphate synthesis (THZPSN)
   ATP + L-cysteine + 1-deoxy-D-xylulose 5-phosphate + L-tyrosine => 4-Hydroxy-benzyl alcohol + 4-Methyl-5-(2-phosphoethyl)-thiazole + L-alanine + AMP + Carbon dioxide + Water + proton + Diphosphate  (cytosol)
   Genes: unknown genes and (UCA_RS13550 or UCA_RS11870) and unknown genes
   MetaNetX MNXR69971

3. thiamine-phosphate diphosphorylase (TMPPP), EC 2.5.1.3
   2-Methyl-4-amino-5-hydroxymethylpyrimidine diphosphate + 4-Methyl-5-(2-phosphoethyl)-thiazole + proton => Diphosphate + Thiamin monophosphate  (cytosol)
   Genes: UCA_RS15045
   MetaNetX MNXR55960

4. Thiamine-phosphate diphosphorylase (TMPPP_1)
   2-Methyl-4-amino-5-hydroxymethylpyrimidine diphosphate + 4-Methyl-5-[2-(phosphonooxy)ethyl]-1,3-thiazole-2-carboxylate + 2 proton <=> Carbon dioxide + Diphosphate + Thiamin monophosphate  (cytosol)
   Genes: 1158618.3.2567_5.peg

5. Thiamin Pyrophosphokinase (Ec 2.7.6.2) (TMDPK)
   ATP + Thiamin => AMP + proton + Thiamine diphosphate  (cytosol)
   Genes: UCA_RS16665
   KEGG R00619; MetaNetX MNXR104886

6. thiaminase (TMN), EC 3.5.99.2
   Water + Thiamin => 4-Amino-5-hydroxymethyl-2-methylpyrimidine + 4-Methyl-5-(2-hydroxyethyl)-thiazole + proton  (cytosol)
   Genes: UCA_RS15000
   MetaNetX MNXR5106

7. hydroxymethylpyrimidine kinase (ATP) (HMPK1), EC 2.7.1.49
   4-Amino-5-hydroxymethyl-2-methylpyrimidine + ATP => 4-Amino-2-methyl-5-phosphomethylpyrimidine + ADP + proton  (cytosol)
   Genes: UCA_RS15040
   MetaNetX MNXR2985

8. phosphomethylpyrimidine kinase (PMPK), EC 2.7.4.7
   4-Amino-2-methyl-5-phosphomethylpyrimidine + ATP => 2-Methyl-4-amino-5-hydroxymethylpyrimidine diphosphate + ADP  (cytosol)
   Genes: 1158618.3.251_18.peg or 1158618.3.2566_18.peg
   MetaNetX MNXR69768

9. hydroxyethylthiazole kinase (HETZK), EC 2.7.1.50
   4-Methyl-5-(2-hydroxyethyl)-thiazole + ATP => 4-Methyl-5-(2-phosphoethyl)-thiazole + ADP + proton  (cytosol)
   Genes: UCA_RS15050
   MetaNetX MNXR2946